# Phospholipid Biosynthesis CL(14:1(9Z)/15:0/15:1(11Z)/28:1(9Z)) (PW760011)

Organism: Escherichia coli
Category: Metabolic

## Description
Phospholipids are membrane components in E. coli. The major phospholipids of E. coli are phosphatidylethanolamine, phosphatidylglycerol and cardiolipin. All phospholipids contain sn-glycerol-3-phosphate esterified with fatty acids at the sn-1 and sn-2 positions. The reaction starts from a glycerone phosphate (dihydroxyacetone phosphate) produced in glycolysis. The glycerone phosphate is transformed to a sn-glycerol 3-phosphate (glycerol 3 phosphate) by NADPH driven glycerol-3-phosphate dehydrogenase. Sn-glycerol 3-phosphate is transformed to a 1-acyl-sn-glycerol 3-phosphate(1-oleyl-2-lyso-phosphatidate , 1-palmitoylglycerol 3-phosphate , 1-stearoyl-sn-glycerol 3-phosphate). This can be achieve by a sn-glycerol-3-phosphate 1-0-acyltransferase that interacts either with a long-chain acyl-CoA or with an acyl-[acp]. The 1-acyl-sn-glycerol 3-phosphate is transformed into a 1,2-diacyl-sn-glycerol 3-phosphate through a 1-acylglycerol-3-phosphate O-acyltransferase. This compound is then converted into a CPD-diacylglycerol through a CTP (phosphatidate cytididyltransferase. CPD-diacylglycerol can be transformed either to a L-1-phosphatidylserine or a L-1-phosphatidylglycerol-phosphate through a phosphatidylserine synthase or a phosphatidylglycerophosphate synthase respectively. The L-1-phosphatidylserine transforms into L-1-phosphatidylethanolamine through a phosphatidylserine decarboxylase, o the other hand L-1-phosphatidylglycerol-phosphate gets transformed into a L-1-phosphatidyl-glycerol through a phosphatidylglycerophosphatase. These 2 products combines produce a cardiolipin and a ethanolamine. The L-1 phosphatidyl-glycerol can also interact with cardiolipin synthase resulting in a glycerol and a cardiolipin.

## References
PMID 26443744